Acinetobacter_baumannii_ATCC_17978_SEED_model (yw595/SEED), a genome-scale metabolic model of Acinetobacter baumannii ATCC 17978: subsystems with one or two reactions

CMP-N-acetylneuraminate Biosynthesis
1. UDP-N-acetyl-D-glucosamine 2-epimerase, EC 5.1.3.14
   H2O + UDP-N-acetylglucosamine <-> UDP + N-Acetyl-D-mannosamine  (cytosol)
   Genes: (peg.2594) or (peg.2994)

dTDP-rhamnose synthesis
1. dTTP:alpha-D-glucose-1-phosphate thymidylyltransferase, EC 2.7.7.33
   Glucose-1-phosphate + TTP <-> PPi + dTDPglucose  (cytosol)
   Genes: peg.1607

Acetoin, butanediol metabolism
1. (R,R)-Butane-2,3-diol:NAD+ oxidoreductase, EC 1.1.1.4
   NAD + BDOH <-> NADH + H+ + ACTN  (cytosol)
   Genes: peg.1789
2. (S,S)-Butane-2,3-diol:NAD+ oxidoreductase, EC 1.1.1.76
   NAD + (S,S)-2,3-Butanediol <-> NADH + H+ + (S)-Acetoin  (cytosol)
   Genes: peg.1788 and peg.1789

Maltose and Maltodextrin Utilization
1. Acetyl-CoA:maltose O-acetyltransferase, EC 2.3.1.79
   Acetyl-CoA + Maltose -> CoA + Acetyl-maltose  (cytosol)
   Genes: peg.83

Methicillin resistance in Staphylococci
1. UDP-N-acetylmuramoyl-L-alanyl-D-glutamate:meso-2,6-, EC 6.3.2.13
   ATP + meso-2,6-Diaminopimelate + UDP-N-acetylmuramoyl-L-alanyl-D-glutamate -> ADP + Phosphate + H+ + UDP-N-acetylmuramoyl-L-alanyl-D-gamma-glutamyl-meso-2-6-diaminopimelate  (cytosol)
   Genes: peg.3307

L-Arabinose utilization
1. L-Arabinonate hydro-lyase, EC 4.2.1.25
   L-Arabinonate -> H2O + 2-Dehydro-3-deoxy-L-pentonate  (cytosol)
   Genes: peg.1933

Lysine degradation
1. L-Lysine 2,3-aminomutase, EC 5.4.3.2
   L-Lysine <-> L-beta-Lysine  (cytosol)
   Genes: peg.2523

Butanol Biosynthesis
1. (S)-3-Hydroxybutanoyl-CoA hydro-lyase, EC 4.2.1.17
   (S)-3-Hydroxybutyryl-CoA <-> H2O + Crotonyl-CoA  (cytosol)
   Genes: (peg.2651) or (peg.314 and peg.315) or (peg.572) or (peg.967)

Fructose utilization
1. ATP:D-fructose-1-phosphate 6-phosphotransferase, EC 2.7.1.56
   ATP + D-fructose-1-phosphate <-> ADP + D-fructose-1,6-bisphosphate  (cytosol)
   Genes: peg.2037

Xylose utilization
1. D-Xylonate hydro-lyase, EC 4.2.1.82
   D-Xylonate -> H2O + 2-Dehydro-3-deoxy-D-xylonate  (cytosol)
   Genes: peg.1886

D-gluconate and ketogluconates metabolism
1. D-gluconate:NADP+ oxidoreductase, EC 1.1.1.215
   NADP + GLCN <-> NADPH + H+ + 2-Dehydro-D-gluconate  (cytosol)
   Genes: peg.2357
2. ATP:D-Gluconate 6-phosphotransferase, EC 2.7.1.12
   ATP + GLCN <-> ADP + 6-Phospho-D-gluconate  (cytosol)
   Genes: peg.486

Protein Acetylation and Deacetylation in Bacteria
1. Acetate:CoA ligase (AMP-forming), EC 6.2.1.1
   ATP + CoA + Acetate + H+ <-> PPi + AMP + Acetyl-CoA  (cytosol)
   Genes: peg.3409

Di-Inositol-Phosphate biosynthesis
1. myo-Inositol 1-phosphate phosphahydrolase, EC 3.1.3.25
   H2O + Inositol 1-phosphate -> Phosphate + H+ + L-Inositol  (cytosol)
   Genes: peg.3212

Benzoate catabolism
1. rxn03898, EC 1.14.12.10
   NADPH + O2 + H+ + Benzoate -> NADP + cis-1,2-dihydroxybenzoate  (cytosol)
   Genes: (peg.1256 and peg.1257) or (peg.1955)
2. benzoate 1,2-dioxygenase, EC 1.14.12.10
   NADH + O2 + H+ + Benzoate -> NAD + cis-1,2-dihydroxybenzoate  (cytosol)
   Genes: (peg.1256 and peg.1257) or (peg.1955)

Methylglyoxal Metabolism
1. (R)-S-Lactoylglutathione methylglyoxal-lyase (isomerizing), EC 4.4.1.5
   (R)-S-Lactoylglutathione <-> GSH + 2-Oxopropanal  (cytosol)
   Genes: peg.2529
2. S-(2-Hydroxyacyl)glutathione hydrolase, EC 3.1.2.6
   H2O + (R)-S-Lactoylglutathione -> GSH + H+ + D-Lactate  (cytosol)
   Genes: peg.2305

Protection from Reactive Oxygen Species
1. Superoxide:superoxide oxidoreductase, EC 1.15.1.1
   2 O2- -> O2 + H2O2  (cytosol)
   Genes: peg.2452
2. hydrogen-peroxide:hydrogen-peroxide oxidoreductase, EC 1.11.1.21, 1.11.1.6
   2 H2O2 -> 2 H2O + O2  (cytosol)
   Genes: (peg.1402) or (peg.1438) or (peg.3488 and peg.3489) or (peg.412)

Trehalose Biosynthesis
1. UDPglucose:D-glucose-6-phosphate 1-alpha-D-glucosyltransferase, EC 2.4.1.15
   UDP-glucose + D-glucose-6-phosphate <-> UDP + Trehalose 6-phosphate  (cytosol)
   Genes: peg.829

Threonine degradation
1. Aminoacetone:oxygen oxidoreductase(deaminating)(flavin-containing), EC 1.4.3.4
   H2O + O2 + Aminoacetone -> NH3 + H2O2 + 2-Oxopropanal  (cytosol)
   Genes: peg.1948

Calvin-Benson cycle
1. Sedoheptulose 1,7-bisphosphate D-glyceraldehyde-3-phosphate-lyase, EC 4.1.2.13
   Sedoheptulose 1,7-bisphosphate <-> Glycerone-phosphate + D-Erythrose4-phosphate  (cytosol)
   Genes: peg.1602

Glyoxylate bypass
1. 4-Hydroxy-2-oxoglutarate glyoxylate-lyase, EC 4.1.3.16
   4-Hydroxy-2-oxoglutarate <-> Pyruvate + Glyoxalate  (cytosol)
   Genes: peg.484
2. L-Malate glyoxylate-lyase (CoA-acetylating), EC 4.1.3.2
   H2O + Acetyl-CoA + Glyoxalate -> CoA + H+ + L-Malate  (cytosol)
   Genes: peg.1679

Menaquinone and Phylloquinone Biosynthesis
1. rxn04674, EC 2.1.1.-
   S-Adenosyl-L-methionine + Demethylphylloquinone -> S-Adenosyl-homocysteine + H+ + Vitamin K1  (cytosol)
   Genes: peg.355

Lipid A-Ara4N pathway ( Polymyxin resistance )
1. UDPglucose:NAD+ oxidoreductase, EC 1.1.1.22
   H2O + 2 NAD + UDP-glucose <-> 2 NADH + 3 H+ + UDPglucuronate  (cytosol)
   Genes: peg.91

Respiratory dehydrogenases 1
1. (S)-Lactate:ferricytochrome-c 2-oxidoreductase, EC 1.1.2.3
   2 Cytochrome c3+ + L-Lactate <-> Pyruvate + 2 H+ + 2 Cytochrome c2+  (cytosol)
   Genes: peg.97
2. (R)-Lactate:ferricytochrome-c 2-oxidoreductase, EC 1.1.2.4
   2 Cytochrome c3+ + D-Lactate <-> Pyruvate + 2 H+ + 2 Cytochrome c2+  (cytosol)
   Genes: peg.98

Glu-tRNA(Gln) transamidation
1. L-Glutamate:tRNA(Glu) ligase (AMP-forming), EC 6.1.1.24
   ATP + L-Glutamate + H+ + tRNA-Glu -> PPi + AMP + L-Glutamyl-tRNA-Glu  (cytosol)
   Genes: peg.3313

Choline and Betaine Uptake and Betaine Biosynthesis
1. p-Cumic alcohol:NADP+ oxidoreductase, EC 1.2.1.8
   H2O + NADP + Betaine aldehyde <-> NADPH + 2 H+ + BET  (cytosol)
   Genes: peg.951
2. p-cumic alcohol:NAD+ oxidoreductase, EC 1.2.1.8
   H2O + NAD + Betaine aldehyde <-> NADH + 2 H+ + BET  (cytosol)
   Genes: peg.951

tRNA modification Archaea Henri
1. GTP 7,8-8,9-dihydrolase, EC 3.5.4.16
   H2O + GTP -> Formate + H+ + 7,8-Dihydroneopterin 3'-triphosphate  (cytosol)
   Genes: peg.2470

Alanine biosynthesis
1. L-Alanine racemase, EC 5.1.1.1
   L-Alanine <-> D-Alanine  (cytosol)
   Genes: (peg.122) or (peg.1408) or (peg.2287)
2. L-Valine:2-oxoglutarate aminotransferase, EC 2.6.1.6
   2-Oxoglutarate + L-Valine <-> L-Glutamate + 3-Methyl-2-oxobutanoate  (cytosol)
   Genes: peg.3002

Quinate degradation
1. Quinate:pyrroloquinoline-quinone 5-oxidoreductase, EC 1.1.99.25
   Pyrroloquinoline-quinone + Quinate -> 5-Dehydroquinate + PQQH2  (cytosol)
   Genes: peg.1973
2. 3-Dehydroshikimate hydro-lyase, EC 4.2.1.-
   3-Dehydroshikimate -> H2O + Protocatechuate  (cytosol)
   Genes: peg.1975

Teichoic and lipoteichoic acids biosynthesis
1. Undecaprenyl-diphosphate phosphohydrolase, EC 3.6.1.27
   H2O + Bactoprenyl diphosphate -> Phosphate + H+ + Undecaprenylphosphate  (cytosol)
   Genes: peg.2871

D-ribose utilization
1. ATP:D-ribose 5-phosphotransferase, EC 2.7.1.15
   ATP + D-Ribose <-> ADP + ribose-5-phosphate  (cytosol)
   Genes: peg.2016
2. D-Ribose-5-phosphate ketol-isomerase, EC 5.3.1.6
   ribose-5-phosphate <-> D-Ribulose5-phosphate  (cytosol)
   Genes: peg.2009

Carotenoids
1. Dimethylallyl-diphosphate:isopentenyl-diphosphate, EC 2.5.1.10
   Isopentenyldiphosphate + DMAPP -> PPi + Geranyldiphosphate  (cytosol)
   Genes: (peg.2838) or (peg.2864)
2. Geranyl-diphosphate:isopentenyl-diphosphate geranyltrans-transferase, EC 2.5.1.10
   Isopentenyldiphosphate + Geranyldiphosphate -> PPi + Farnesyldiphosphate  (cytosol)
   Genes: (peg.2838) or (peg.2864)

Nudix proteins (nucleoside triphosphate hydrolases)
1. dUTP nucleotidohydrolase, EC 3.6.1.23
   H2O + dUTP -> PPi + dUMP  (cytosol)
   Genes: peg.909

One-carbon metabolism by tetrahydropterines
1. 10-Formyltetrahydrofolate amidohydrolase, EC 3.5.1.10
   H2O + 10-Formyltetrahydrofolate -> Formate + H+ + Tetrahydrofolate  (cytosol)
   Genes: peg.451
2. 5-Formyltetrahydrofolate cyclo-ligase (ADP-forming), EC 6.3.3.2
   ATP + 5-Formyltetrahydrofolate -> ADP + Phosphate + 5-10-Methenyltetrahydrofolate  (cytosol)
   Genes: peg.1063

Threonine anaerobic catabolism gene cluster
1. ATP:acetate phosphotransferase, EC 2.7.2.1
   ATP + H+ + Propionate <-> ADP + Propionyl phosphate  (cytosol)
   Genes: peg.482

N-linked Glycosylation in Bacteria
1. UDPglucose 4-epimerase, EC 5.1.3.2
   UDP-glucose <-> UDP-galactose  (cytosol)
   Genes: (peg.2076) or (peg.93)

Benzoate degradation
1. cis-1,2-dihydroxycyclohexa-3,5-diene-1-carboxylate:NAD+, EC 1.3.1.25
   NAD + cis-1,2-dihydroxybenzoate -> NADH + CO2 + Catechol  (cytosol)
   Genes: peg.1254

Sucrose Metabolism
1. UTP:alpha-D-glucose-1-phosphate uridylyltransferase, EC 2.7.7.9
   UTP + Glucose-1-phosphate <-> PPi + UDP-glucose  (cytosol)
   Genes: peg.90

Phenylalanine synthesis
1. Prephenate hydro-lyase (decarboxylating), EC 4.2.1.91
   H+ + Prephenate -> H2O + CO2 + Phenylpyruvate  (cytosol)
   Genes: peg.2387

Glycine cleavage system
1. dihydrolipoylprotein:NAD+ oxidoreductase, EC 1.8.1.4
   NADH + H+ + Lipoylprotein -> NAD + Dihydrolipolprotein  (cytosol)
   Genes: (peg.1588) or (peg.3064)

Glutathione synthesis
1. L-Glutamate:L-cysteine gamma-ligase (ADP-forming), EC 6.3.2.2
   ATP + L-Glutamate + L-Cysteine -> ADP + Phosphate + H+ + gamma-Glutamylcysteine  (cytosol)
   Genes: peg.3471 and peg.3472
2. gamma-L-Glutamyl-L-cysteine:glycine ligase (ADP-forming), EC 6.3.2.3
   ATP + Glycine + gamma-Glutamylcysteine -> ADP + Phosphate + GSH + H+  (cytosol)
   Genes: peg.3437

Mannose Metabolism
1. D-Mannose 6-phosphate 1,6-phosphomutase, EC 5.4.2.8
   D-mannose-6-phosphate <-> D-Mannose1-phosphate  (cytosol)
   Genes: (peg.910) or (peg.94)

Serine-glyoxylate cycle
1. 5,10-Methenyltetrahydrofolate 5-hydrolase(decyclizing), EC 6.3.4.3
   H2O + 5-10-Methenyltetrahydrofolate <-> H+ + 10-Formyltetrahydrofolate  (cytosol)
   Genes: peg.2780

Propanediol utilization
1. acetyl-CoA:phosphate acetyltransferase, EC 2.3.1.8
   Phosphate + H+ + Propionyl-CoA <-> CoA + Propionyl phosphate  (cytosol)
   Genes: peg.481

Ethanolamine utilization
1. Ethanolamine ammonia-lyase, EC 4.3.1.7
   Aminoethanol -> NH3 + Acetaldehyde  (cytosol)
   Genes: peg.2215 and peg.2216

tRNA processing
1. Uracil hydro-lyase (adding D-ribose 5-phosphate), EC 4.2.1.70
   Uracil + ribose-5-phosphate <-> H2O + Pseudouridine 5'-phosphate  (cytosol)
   Genes: (peg.115 and peg.404 and peg.405 and peg.836 and peg.865) or (peg.2567 and peg.404 and peg.405 and peg.836 and peg.865) or (peg.2581 and peg.3265) or (peg.3265 and peg.424)

Succinate dehydrogenase
1. Succinate:(acceptor) oxidoreductase, EC 1.3.99.1
   FAD + Succinate <-> Fumarate + FADH2  (cytosol)
   Genes: peg.2817 and peg.2818 and peg.2819 and peg.2820

Glyoxylate Synthesis
1. Isocitrate glyoxylate-lyase, EC 4.1.3.1
   Isocitrate <-> Succinate + Glyoxalate  (cytosol)
   Genes: peg.1036